Ribosome - Sulfitobacter sp. TCYB15
KEGG pathway suly03010
Organism: Sulfitobacter sp. TCYB15 (Prokaryotes > Bacteria > Alphaproteobacteria > Sulfitobacter)
Genes are placed on KEGG's reference pathway by orthology. The organism may not use every step.
Only part of this genome's gene assignments is listed here.
Class: Genetic Information Processing > Translation

Genes:
- rplA (ABM428_13665): large subunit ribosomal protein L1 [K02863]
- rplJ (ABM428_13660): large subunit ribosomal protein L10 [K02864]
- rplK (ABM428_13670): large subunit ribosomal protein L11 [K02867]
- rplN (ABM428_13535): large subunit ribosomal protein L14 [K02874]
- rplO (ABM428_13490): large subunit ribosomal protein L15 [K02876]
- rplP (ABM428_13565): large subunit ribosomal protein L16 [K02878]
- rplQ (ABM428_13460): large subunit ribosomal protein L17 [K02879]
- rplR (ABM428_13505): large subunit ribosomal protein L18 [K02881]
- rplB (ABM428_13585): large subunit ribosomal protein L2 [K02886]
- rplT (ABM428_03200): large subunit ribosomal protein L20 [K02887]
- rplV (ABM428_13575): large subunit ribosomal protein L22 [K02890]
- rplX (ABM428_13530): large subunit ribosomal protein L24 [K02895]
- rpmA (ABM428_09630): large subunit ribosomal protein L27 [K02899]
- rpmB (ABM428_04590): large subunit ribosomal protein L28 [K02902]
- rpmC (ABM428_13545): large subunit ribosomal protein L29 [K02904]
- rplC (ABM428_13605): large subunit ribosomal protein L3 [K02906]
- rpmD (ABM428_13495): large subunit ribosomal protein L30 [K02907]
- rpmE (ABM428_14050): large subunit ribosomal protein L31 [K02909]
- rpmF (ABM428_10295): large subunit ribosomal protein L32 [K02911]
- rpmG (ABM428_06355): large subunit ribosomal protein L33 [K02913]
- rpmH (ABM428_13370): large subunit ribosomal protein L34 [K02914]
- rpmI (ABM428_03195): large subunit ribosomal protein L35 [K02916]
- ykgO (ABM428_00210): large subunit ribosomal protein L36 [K02919]
- rplE (ABM428_13525): large subunit ribosomal protein L5 [K02931]
- rplL (ABM428_13655): large subunit ribosomal protein L7/L12 [K02935]
- rplI (ABM428_07740): large subunit ribosomal protein L9 [K02939]
- rpsA (ABM428_12350): small subunit ribosomal protein S1 [K02945]
- rpsK (ABM428_13470): small subunit ribosomal protein S11 [K02948]
- rpsL (ABM428_13630): small subunit ribosomal protein S12 [K02950]
- rpsM (ABM428_13475): small subunit ribosomal protein S13 [K02952]
- rpsN (ABM428_13520): small subunit ribosomal protein S14 [K02954]
- rpsO (ABM428_00460): small subunit ribosomal protein S15 [K02956]
- rpsP (ABM428_14020): small subunit ribosomal protein S16 [K02959]
- rpsQ (ABM428_13540): small subunit ribosomal protein S17 [K02961]
- rpsR (ABM428_07745): small subunit ribosomal protein S18 [K02963]
- rpsS (ABM428_13580): small subunit ribosomal protein S19 [K02965]
- rpsB (ABM428_09685): small subunit ribosomal protein S2 [K02967]
- rpsU (ABM428_03255): small subunit ribosomal protein S21 [K02970]
- rpsC (ABM428_13570): small subunit ribosomal protein S3 [K02982]
- rpsD (ABM428_12970): small subunit ribosomal protein S4 [K02986]
- rpsE (ABM428_13500): small subunit ribosomal protein S5 [K02988]
- rpsF (ABM428_07750): small subunit ribosomal protein S6 [K02990]
- rpsG (ABM428_13625): small subunit ribosomal protein S7 [K02992]
- rpsH (ABM428_13515): small subunit ribosomal protein S8 [K02994]
- rpsI (ABM428_09225): small subunit ribosomal protein S9 [K02996]
